One subsystem of blankName (saracardoso/Metabolic_Models), a genome-scale metabolic model of Homo sapiens: 67 reactions and 17 genes.

reaction | equation | compartment | EC | gene rule | PMID
MAR00156 | AMP + butyryl-CoA + PPi ⇌ ATP + butyrate + CoA | cytosol | 6.2.1.2 | ACSM3 or ACSM2B or ACSM1 or ACSM5 or ACSM2A or ACSM4 | -
MAR00165 | AMP + pentanoyl-CoA + PPi ⇌ ATP + CoA + valeric acid | cytosol | 6.2.1.2 | ACSM3 or ACSM2B or ACSM1 or ACSM5 or ACSM2A or ACSM4 | -
MAR00168 | AMP + hexanoyl-CoA + PPi ⇌ ATP + CoA + hexanoic acid | cytosol | 6.2.1.2 | ACSM3 or ACSM2B or ACSM1 or ACSM5 or ACSM2A or ACSM4 | -
MAR00171 | AMP + heptanoyl-CoA + PPi → ATP + CoA + heptylic acid | cytosol | 6.2.1.2 | ACSM3 or ACSM2B or ACSM1 or ACSM5 or ACSM2A or ACSM4 | - Closed in the default model.
MAR00174 | AMP + octanoyl-CoA + PPi ⇌ ATP + CoA + octanoic acid | cytosol | 6.2.1.2 | ACSM3 or ACSM2B or ACSM1 or ACSM5 or ACSM2A or ACSM4 | -
MAR00177 | AMP + nonanoyl-CoA + PPi → ATP + CoA + nonanoic acid | cytosol | 6.2.1.2 | ACSM3 or ACSM2B or ACSM1 or ACSM5 or ACSM2A or ACSM4 | - Closed in the default model.
MAR00180 | AMP + decanoyl-CoA + PPi ⇌ ATP + CoA + decanoic acid | cytosol | 6.2.1.2 | ACSM3 or ACSM2B or ACSM1 or ACSM5 or ACSM2A or ACSM4 | -
MAR00184 | AMP + PPi + undecanoyl-CoA → ATP + CoA + undecylic acid | cytosol | 6.2.1.2 | ACSM3 or ACSM2B or ACSM1 or ACSM5 or ACSM2A or ACSM4 | - Closed in the default model.
MAR00188 | AMP + lauroyl-CoA + PPi ⇌ ATP + CoA + lauric acid | cytosol | 6.2.1.3 | ACSL4 or ACSBG1 or ACSL3 or ACSBG2 or SLC27A2 or ACSL1 or ACSL6 or ACSL5 or MEIKIN | -
MAR00192 | AMP + PPi + tridecanoyl-CoA ⇌ ATP + CoA + tridecylic acid | cytosol | 6.2.1.3 | ACSL4 or ACSBG1 or ACSL3 or ACSBG2 or SLC27A2 or ACSL1 or ACSL6 or ACSL5 or MEIKIN | -
MAR00196 | AMP + myristoyl-CoA + PPi ⇌ ATP + CoA + myristic acid | cytosol | 6.2.1.3 | ACSL4 or ACSBG1 or ACSL3 or ACSBG2 or SLC27A2 or ACSL1 or ACSL6 or ACSL5 or MEIKIN | -
MAR00200 | (9E)-tetradecenoic acid + ATP + CoA ⇌ (9E)-tetradecenoyl-CoA + AMP + PPi | cytosol | 6.2.1.3 | ACSL4 or ACSBG1 or ACSL3 or ACSBG2 or SLC27A2 or ACSL1 or ACSL6 or ACSL5 or MEIKIN | -
MAR00204 | (7Z)-tetradecenoic acid + ATP + CoA ⇌ (7Z)-tetradecenoyl-CoA + AMP + PPi | cytosol | 6.2.1.3 | ACSL4 or ACSBG1 or ACSL3 or ACSBG2 or SLC27A2 or ACSL1 or ACSL6 or ACSL5 or MEIKIN | -
MAR00209 | 5-tetradecenoyl-CoA + AMP + PPi → ATP + CoA + physeteric acid | cytosol | 6.2.1.3 | ACSL4 or ACSBG1 or ACSL3 or ACSBG2 or SLC27A2 or ACSL1 or ACSL6 or ACSL5 or MEIKIN | - Closed in the default model.
MAR00213 | AMP + pentadecanoyl-CoA + PPi ⇌ ATP + CoA + pentadecylic acid | cytosol | 6.2.1.3 | ACSL4 or ACSBG1 or ACSL3 or ACSBG2 or SLC27A2 or ACSL1 or ACSL6 or ACSL5 or MEIKIN | -
MAR00217 | AMP + palmitoyl-CoA + PPi → ATP + CoA + palmitate | cytosol | 6.2.1.3 | ACSL4 or ACSBG1 or ACSL3 or ACSBG2 or SLC27A2 or ACSL1 or ACSL6 or ACSL5 or MEIKIN | 8584017, 10548543, 17379924, 17681178, 10548543 Closed in the default model.
MAR00226 | AMP + palmitoleoyl-CoA + PPi → ATP + CoA + palmitolate | cytosol | 6.2.1.3 | ACSL4 or ACSBG1 or ACSL3 or ACSBG2 or SLC27A2 or ACSL1 or ACSL6 or ACSL5 or MEIKIN | 8584017, 9784915, 10479480 Closed in the default model.
MAR00233 | 7-hexadecenoyl-CoA + AMP + PPi ⇌ 7-palmitoleic acid + ATP + CoA | cytosol | 6.2.1.3 | ACSL4 or ACSBG1 or ACSL3 or ACSBG2 or SLC27A2 or ACSL1 or ACSL6 or ACSL5 or MEIKIN | -
MAR00237 | AMP + heptadecanoyl-CoA + PPi ⇌ ATP + CoA + margaric acid | cytosol | 6.2.1.3 | ACSL4 or ACSBG1 or ACSL3 or ACSBG2 or SLC27A2 or ACSL1 or ACSL6 or ACSL5 or MEIKIN | -
MAR00241 | (10Z)-heptadecenoic acid + ATP + CoA ⇌ (10Z)-heptadecenoyl-CoA + AMP + PPi | cytosol | 6.2.1.3 | ACSL4 or ACSBG1 or ACSL3 or ACSBG2 or SLC27A2 or ACSL1 or ACSL6 or ACSL5 or MEIKIN | -
MAR00245 | 9-heptadecenoyl-CoA + AMP + PPi → 9-heptadecylenic acid + ATP + CoA | cytosol | 6.2.1.3 | ACSL4 or ACSBG1 or ACSL3 or ACSBG2 or SLC27A2 or ACSL1 or ACSL6 or ACSL5 or MEIKIN | - Closed in the default model.
MAR00249 | AMP + PPi + stearoyl-CoA → ATP + CoA + stearate | cytosol | 6.2.1.3 | ACSL4 or ACSBG1 or ACOT2 or ACSL3 or ACSBG2 or SLC27A2 or ACSL1 or ACSL6 or ACOT4 or ACSL5 or MEIKIN | 8584017 Closed in the default model.
MAR00255 | (13Z)-octadecenoic acid + ATP + CoA ⇌ (13Z)-octadecenoyl-CoA + AMP + PPi | cytosol | 6.2.1.3 | ACSL4 or ACSBG1 or ACSL3 or ACSBG2 or SLC27A2 or ACSL1 or ACSL6 or ACSL5 or MEIKIN | -
MAR00271 | (13Z)-octadecenoyl-CoA + AMP + PPi ⇌ (7Z)-octadecenoic acid + ATP + CoA | cytosol | 6.2.1.3 | ACSL4 or ACSBG1 or ACSL3 or ACSBG2 or SLC27A2 or ACSL1 or ACSL6 or ACSL5 or MEIKIN | -
MAR00259 | AMP + cis-vaccenoyl-CoA + PPi ⇌ ATP + cis-vaccenic acid + CoA | cytosol | 6.2.1.3 | ACSL4 or ACSBG1 or ACSL3 or ACSBG2 or SLC27A2 or ACSL1 or ACSL6 or ACSL5 or MEIKIN | -
MAR00263 | ATP + CoA + oleate → AMP + oleoyl-CoA + PPi | cytosol | 6.2.1.3 | ACSL4 or ACSBG1 or ACSL3 or ACSBG2 or SLC27A2 or ACSL1 or ACSL6 or ACSL5 or MEIKIN | 8584017 Closed in the default model.
MAR00267 | (9E)-octadecenoyl-CoA + AMP + PPi ⇌ ATP + CoA + elaidate | cytosol | 6.2.1.3 | ACSL4 or ACSBG1 or ACSL3 or ACSBG2 or SLC27A2 or ACSL1 or ACSL6 or ACSL5 or MEIKIN | -
MAR00275 | (6Z,9Z)-octadecadienoic acid + ATP + CoA ⇌ (6Z,9Z)-octadecadienoyl-CoA + AMP + PPi | cytosol | 6.2.1.3 | ACSL4 or ACSBG1 or ACSL3 or ACSBG2 or SLC27A2 or ACSL1 or ACSL6 or ACSL5 or MEIKIN | -
MAR00279 | AMP + nonadecanoyl-CoA + PPi ⇌ ATP + CoA + nonadecylic acid | cytosol | 6.2.1.3 | ACSL4 or ACSBG1 or ACSL3 or ACSBG2 or SLC27A2 or ACSL1 or ACSL6 or ACSL5 or MEIKIN | -
MAR00283 | AMP + eicosanoyl-CoA + PPi → ATP + CoA + eicosanoate | cytosol | 6.2.1.3 | ACSL4 or ACSBG1 or ACSL3 or ACSBG2 or SLC27A2 or ACSL1 or ACSL6 or ACSL5 or MEIKIN | - Closed in the default model.
MAR00289 | (13Z)-eicosenoic acid + ATP + CoA ⇌ (13Z)-eicosenoyl-CoA + AMP + PPi | cytosol | 6.2.1.3 | ACSL4 or ACSBG1 or ACSL3 or ACSBG2 or SLC27A2 or ACSL1 or ACSL6 or ACSL5 or MEIKIN | -
MAR00293 | (11Z)-eicosenoyl-CoA + AMP + PPi ⇌ ATP + cis-gondoic acid + CoA | cytosol | 6.2.1.3 | ACSL4 or ACSBG1 or ACSL3 or ACSBG2 or SLC27A2 or ACSL1 or ACSL6 or ACSL5 or MEIKIN | -
MAR00297 | 9-eicosenoic acid + ATP + CoA ⇌ 9-eicosenoyl-CoA + AMP + PPi | cytosol | 6.2.1.3 | ACSL4 or ACSBG1 or ACSL3 or ACSBG2 or SLC27A2 or ACSL1 or ACSL6 or ACSL5 or MEIKIN | -
MAR00301 | (8Z,11Z)-eicosadienoyl-CoA + AMP + PPi ⇌ 8,11-eicosadienoic acid + ATP + CoA | cytosol | 6.2.1.3 | ACSL4 or ACSBG1 or ACSL3 or ACSBG2 or SLC27A2 or ACSL1 or ACSL6 or ACSL5 or MEIKIN | -
MAR00305 | (5Z,8Z,11Z)-eicosatrienoyl-CoA + AMP + PPi ⇌ ATP + CoA + mead acid | cytosol | 6.2.1.3 | ACSL4 or ACSBG1 or ACSL3 or ACSBG2 or SLC27A2 or ACSL1 or ACSL6 or ACSL5 or MEIKIN | -
MAR00309 | AMP + heneicosanoyl-CoA + PPi ⇌ ATP + CoA + henicosanoic acid | cytosol | 6.2.1.3 | ACSL4 or ACSBG1 or ACSL3 or ACSBG2 or SLC27A2 or ACSL1 or ACSL6 or ACSL5 or MEIKIN | -
MAR00313 | AMP + docosanoyl-CoA + PPi ⇌ ATP + behenic acid + CoA | cytosol | 6.2.1.3 | ACSL4 or ACSBG1 or ACSL3 or ACSBG2 or SLC27A2 or ACSL1 or ACSL6 or ACSL5 or MEIKIN | -
MAR00319 | (13Z)-docosenoyl-CoA + AMP + PPi ⇌ ATP + cis-erucic acid + CoA | cytosol | 6.2.1.3 | ACSL4 or ACSBG1 or ACSL3 or ACSBG2 or SLC27A2 or ACSL1 or ACSL6 or ACSL5 or MEIKIN | -
MAR00323 | (11Z)-docosenoyl-CoA + AMP + PPi ⇌ ATP + cis-cetoleic acid + CoA | cytosol | 6.2.1.3 | ACSL4 or ACSBG1 or ACSL3 or ACSBG2 or SLC27A2 or ACSL1 or ACSL6 or ACSL5 or MEIKIN | -
MAR00327 | AMP + PPi + tricosanoyl-CoA ⇌ ATP + CoA + tricosanoic acid | cytosol | 6.2.1.3 | ACSL4 or ACSBG1 or ACSL3 or ACSBG2 or SLC27A2 or ACSL1 or ACSL6 or ACSL5 or MEIKIN | -
MAR00331 | AMP + PPi + tetracosanoyl-CoA → ATP + CoA + lignocerate | cytosol | 6.2.1.3 | ACSL4 or ACSBG1 or ACSL3 or ACSBG2 or SLC27A2 or ACSL1 or ACSL6 or ACSL5 or MEIKIN | - Closed in the default model.
MAR00337 | (15Z)-tetracosenoyl-CoA + AMP + PPi ⇌ ATP + CoA + nervonic acid | cytosol | 6.2.1.3 | ACSL4 or ACSBG1 or ACSL3 or ACSBG2 or SLC27A2 or ACSL1 or ACSL6 or ACSL5 or MEIKIN | -
MAR00341 | AMP + hexacosanoyl-CoA + PPi ⇌ ATP + cerotic acid + CoA | cytosol | 6.2.1.3 | ACSL4 or ACSBG1 or ACSL3 or ACSBG2 or SLC27A2 or ACSL1 or ACSL6 or ACSL5 or MEIKIN | -
MAR00345 | AMP + hexacosenoyl-CoA + PPi ⇌ ATP + CoA + ximenic acid | cytosol | 6.2.1.3 | ACSL4 or ACSBG1 or ACSL3 or ACSBG2 or SLC27A2 or ACSL1 or ACSL6 or ACSL5 or MEIKIN | -
MAR00349 | AMP + linolenoyl-CoA + PPi ⇌ ATP + CoA + linolenate | cytosol | 6.2.1.3 | ACSL4 or ACSBG1 or ACSL3 or ACSBG2 or SLC27A2 or ACSL1 or ACSL6 or ACSL5 or MEIKIN | -
MAR00353 | (6Z,9Z,12Z,15Z)-octadecatetraenoyl-CoA + AMP + PPi ⇌ ATP + CoA + stearidonic acid | cytosol | 6.2.1.3 | ACSL4 or ACSBG1 or ACSL3 or ACSBG2 or SLC27A2 or ACSL1 or ACSL6 or ACSL5 or MEIKIN | -
MAR00357 | (8Z,11Z,14Z,17Z)-eicosatetraenoyl-CoA + AMP + PPi ⇌ ATP + CoA + omega-3-arachidonic acid | cytosol | 6.2.1.3 | ACSL4 or ACSBG1 or ACSL3 or ACSBG2 or SLC27A2 or ACSL1 or ACSL6 or ACSL5 or MEIKIN | -
MAR00361 | (5Z,8Z,11Z,14Z,17Z)-eicosapentaenoyl-CoA + AMP + PPi → ATP + CoA + EPA | cytosol | 6.2.1.3 | ACSL4 or ACSBG1 or ACSL3 or ACSBG2 or SLC27A2 or ACSL1 or ACSL6 or ACSL5 or MEIKIN | 10479480, 9784915, 10479480, 9784915 Closed in the default model.
MAR00365 | (7Z,10Z,13Z,16Z,19Z)-docosapentaenoyl-CoA + AMP + PPi ⇌ ATP + CoA + DPA | cytosol | 6.2.1.3 | ACSL4 or ACSBG1 or ACSL3 or ACSBG2 or SLC27A2 or ACSL1 or ACSL6 or ACSL5 or MEIKIN | -
MAR00369 | (9Z,12Z,15Z,18Z,21Z)-TPA + ATP + CoA ⇌ (9Z,12Z,15Z,18Z,21Z)-tetracosapentaenoyl-CoA + AMP + PPi | cytosol | 6.2.1.3 | ACSL4 or ACSBG1 or ACSL3 or ACSBG2 or SLC27A2 or ACSL1 or ACSL6 or ACSL5 or MEIKIN | -
MAR00373 | (6Z,9Z,12Z,15Z,18Z,21Z)-THA + ATP + CoA ⇌ (6Z,9Z,12Z,15Z,18Z,21Z)-tetracosahexaenoyl-CoA + AMP + PPi | cytosol | 6.2.1.3 | ACSL4 or ACSBG1 or ACSL3 or ACSBG2 or SLC27A2 or ACSL1 or ACSL6 or ACSL5 or MEIKIN | 9784915, 9784915
MAR00377 | (4Z,7Z,10Z,13Z,16Z,19Z)-docosahexaenoyl-CoA + AMP + PPi ⇌ ATP + CoA + DHA | cytosol | 6.2.1.3 | ACSL4 or ACSBG1 or ACSL3 or ACSBG2 or SLC27A2 or ACSL1 or ACSL6 or ACSL5 or MEIKIN | -
MAR00381 | (11Z,14Z,17Z)-eicosatrienoic acid + ATP + CoA ⇌ (11Z,14Z,17Z)-eicosatrienoyl-CoA + AMP + PPi | cytosol | 6.2.1.3 | ACSL4 or ACSBG1 or ACSL3 or ACSBG2 or SLC27A2 or ACSL1 or ACSL6 or ACSL5 or MEIKIN | -
MAR00385 | 13,16,19-docosatrienoic acid + ATP + CoA ⇌ 13,16,19-docosatrienoyl-CoA + AMP + PPi | cytosol | 6.2.1.3 | ACSL4 or ACSBG1 or ACSL3 or ACSBG2 or SLC27A2 or ACSL1 or ACSL6 or ACSL5 or MEIKIN | -
MAR00389 | 10,13,16,19-docosatetraenoic acid + ATP + CoA ⇌ 10,13,16,19-docosatetraenoyl-CoA + AMP + PPi | cytosol | 6.2.1.3 | ACSL4 or ACSBG1 or ACSL3 or ACSBG2 or SLC27A2 or ACSL1 or ACSL6 or ACSL5 or MEIKIN | -
MAR00393 | 12,15,18,21-tetracosatetraenoic acid + ATP + CoA ⇌ 12,15,18,21-tetracosatetraenoyl-CoA + AMP + PPi | cytosol | 6.2.1.3 | ACSL4 or ACSBG1 or ACSL3 or ACSBG2 or SLC27A2 or ACSL1 or ACSL6 or ACSL5 or MEIKIN | -
MAR00397 | AMP + linoleoyl-CoA + PPi → ATP + CoA + linoleate | cytosol | 6.2.1.3 | ACSL4 or ACSBG1 or ACSL3 or ACSBG2 or SLC27A2 or ACSL1 or ACSL6 or ACSL5 or MEIKIN | 8584017 Closed in the default model.
MAR00401 | AMP + gamma-linolenoyl-CoA + PPi ⇌ ATP + CoA + gamma-linolenate | cytosol | 6.2.1.3 | ACSL4 or ACSBG1 or ACSL3 or ACSBG2 or SLC27A2 or ACSL1 or ACSL6 or ACSL5 or MEIKIN | 8584017
MAR00405 | AMP + dihomo-gamma-linolenoyl-CoA + PPi ⇌ ATP + CoA + dihomo-gamma-linolenate | cytosol | 6.2.1.3 | ACSL4 or ACSBG1 or ACSL3 or ACSBG2 or SLC27A2 or ACSL1 or ACSL6 or ACSL5 or MEIKIN | -
MAR00409 | AMP + arachidonyl-CoA + PPi ⇌ arachidonate + ATP + CoA | cytosol | 6.2.1.3 | ACSL4 or ACSBG1 or ACSL3 or ACSBG2 or SLC27A2 or ACSL1 or ACSL6 or ACSL5 or MEIKIN | 8584017, 12525535, 11889465
MAR00413 | (7Z,10Z,13Z,16Z)-docosatetraenoyl-CoA + AMP + PPi ⇌ adrenic acid + ATP + CoA | cytosol | 6.2.1.3 | ACSL4 or ACSBG1 or ACSL3 or ACSBG2 or SLC27A2 or ACSL1 or ACSL6 or ACSL5 or MEIKIN | -
MAR00417 | (9Z,12Z,15Z,18Z)-TTA + ATP + CoA ⇌ (9Z,12Z,15Z,18Z)-tetracosatetraenoyl-CoA + AMP + PPi | cytosol | 6.2.1.3 | ACSL4 or ACSBG1 or ACSL3 or ACSBG2 or SLC27A2 or ACSL1 or ACSL6 or ACSL5 or MEIKIN | -
MAR00421 | (6Z,9Z,12Z,15Z,18Z)-TPA + ATP + CoA ⇌ (6Z,9Z,12Z,15Z,18Z)-tetracosapentaenoyl-CoA + AMP + PPi | cytosol | 6.2.1.3 | ACSL4 or ACSBG1 or ACSL3 or ACSBG2 or SLC27A2 or ACSL1 or ACSL6 or ACSL5 or MEIKIN | 10479480, 9784915, 10479480, 9784915
MAR00425 | (4Z,7Z,10Z,13Z,16Z)-DPA + ATP + CoA → (4Z,7Z,10Z,13Z,16Z)-docosapentaenoyl-CoA + AMP + PPi | cytosol | 6.2.1.3 | ACSL4 or ACSBG1 or ACSL3 or ACSBG2 or SLC27A2 or ACSL1 or ACSL6 or ACSL5 or MEIKIN | - Closed in the default model.
MAR00429 | (11Z,14Z)-eicosadienoic acid + ATP + CoA ⇌ (11Z,14Z)-eicosadienoyl-CoA + AMP + PPi | cytosol | 6.2.1.3 | ACSL4 or ACSBG1 or ACSL3 or ACSBG2 or SLC27A2 or ACSL1 or ACSL6 or ACSL5 or MEIKIN | -
MAR00433 | (13Z,16Z)-docosadienoic acid + ATP + CoA ⇌ (13Z,16Z)-docosadienoyl-CoA + AMP + PPi | cytosol | 6.2.1.3 | ACSL4 or ACSBG1 or ACSL3 or ACSBG2 or SLC27A2 or ACSL1 or ACSL6 or ACSL5 or MEIKIN | -
MAR00437 | 10,13,16-docosatrienoyl-CoA + AMP + PPi ⇌ 10,13,16-docosatriynoic acid + ATP + CoA | cytosol | 6.2.1.3 | ACSL4 or ACSBG1 or ACSL3 or ACSBG2 or SLC27A2 or ACSL1 or ACSL6 or ACSL5 or MEIKIN | -

Genes: ACSM3, ACSM2B, ACSM1, ACSM5, ACSM2A, ACSM4, ACSL4, ACSBG1, ACSL3, ACSBG2, SLC27A2, ACSL1, ACSL6, ACSL5, MEIKIN, ACOT2, ACOT4

Subsystem: Fatty acid activation (cytosolic)